One subsystem of AGORA2 Staphylococcus aureus 04 02981, a genome-scale metabolic model of Staphylococcus aureus 04 02981, version 2.01: 9 reactions and 14 genes.

1. Acetyl Coenzyme A C-Acetyltransferase, EC 2.3.1.9
   2 Acetyl-CoA <=> Acetoacetyl-CoA + Coenzyme A  (cytosol)
   Genes: (SA2981_RS01815 or SA2981_RS01165 or SA2981_RS02945) or (SA2981_RS01815 or SA2981_RS02945)

2. anthranilate synthase, EC 4.1.3.27
   chorismate + L-glutamine => anthranilate + L-glutamate + proton + Pyruvate  (cytosol)
   Genes: 703339.3.1347_1.peg or 703339.3.1348_2.peg

3. anthranilate phosphoribosyltransferase, EC 2.4.2.18
   anthranilate + 5-Phospho-alpha-D-ribose 1-diphosphate => Diphosphate + N-(5-Phospho-D-ribosyl)anthranilate  (cytosol)
   Genes: 703339.3.1349_5.peg

4. phosphoribosylanthranilate isomerase, EC 5.3.1.24
   N-(5-Phospho-D-ribosyl)anthranilate <=> 1-(2-Carboxyphenylamino)-1-deoxy-D-ribulose 5-phosphate  (cytosol)
   Genes: 703339.3.1351_6.peg

5. indole-3-glycerol-phosphate synthase, EC 4.1.1.48
   1-(2-Carboxyphenylamino)-1-deoxy-D-ribulose 5-phosphate + proton => C-(3-Indolyl)-glycerol 3-phosphate + Carbon dioxide + Water  (cytosol)
   Genes: 703339.3.1350_9.peg

6. tryptophan synthase (indoleglycerol phosphate), EC 4.2.1.20
   C-(3-Indolyl)-glycerol 3-phosphate + L-serine => Glyceraldehyde 3-phosphate + Water + L-tryptophan  (cytosol)
   Genes: 703339.3.1352_11.peg or 703339.3.1353_10.peg

7. (1S,2R)-1-C-(indol-3-yl)glycerol 3-phosphate, EC 4.2.1.20
   C-(3-Indolyl)-glycerol 3-phosphate <=> Glyceraldehyde 3-phosphate + Indole  (cytosol)
   Genes: SA2981_RS07025 and SA2981_RS07020

8. tryptophan synthase (indole), EC 4.2.1.122, 4.2.1.20
   Indole + L-serine => Water + L-tryptophan  (cytosol)
   Genes: SA2981_RS07020 and SA2981_RS07025

9. anthranilate synthase 2, EC 4.1.3.27
   chorismate + Ammonium => anthranilate + Water + proton + Pyruvate  (cytosol)
   Genes: SA2981_RS07000 and SA2981_RS06995

Genes: SA2981_RS01815, SA2981_RS01165, SA2981_RS02945, 703339.3.1349_5.peg, 703339.3.1347_1.peg, 703339.3.1348_2.peg, SA2981_RS07000, SA2981_RS06995, 703339.3.1350_9.peg, 703339.3.1351_6.peg, 703339.3.1352_11.peg, 703339.3.1353_10.peg, SA2981_RS07020, SA2981_RS07025

Subsystem: Tryptophan metabolism